Enterobacter-Hormaechei (paromita98/RECONSTRUCTION-OF-GENOME-SCALE-METABOLIC-MODEL): dTDP-N-acetylviosamine biosynthesis
Organism: Enterobacter hormaechei
3 reactions and 2 genes.

- Glucose-1-phosphate + TTP <=> PPi + dTDPglucose in the cytosol. dTTP:alpha-D-glucose-1-phosphate thymidylyltransferase (EC 2.7.7.24), encoded by NZ_CP035385_1_3069983_3069126.
- dTDPglucose => H2O + dTDP-4-oxo-6-deoxy-D-glucose in the cytosol. dTDPglucose 4,6-hydro-lyase (EC 4.2.1.46), encoded by NZ_CP035385_1_3071063_3070005.
- 2-Oxoglutarate + dTDP-4-amino-4,6-dideoxy-D-galactose <=> L-Glutamate + dTDP-4-oxo-6-deoxy-D-glucose in the cytosol. dTDP-4-amino-4,6-dideoxy-D-galactose:2-oxoglutarate aminotransferase (EC 2.6.1.59), no gene assigned.